# Cardiolipin Biosynthesis CL(a-13:0/18:2(9Z,11Z)/i-14:0/i-16:0)[rac] (PW358472)

Organism: Homo sapiens
Category: Metabolic

## Summary
Cardiolipin (CL) is an important component of the inner mitochondrial membrane where it constitutes about 20% of the total lipid composition. It is essential for the optimal function of numerous enzymes that are involved in mitochondrial energy metabolism (Wikipedia). Cardiolipin biosynthesis occurs mainly in the mitochondria, but there also exists an alternative synthesis route for CDP-diacylglycerol that takes place in the endoplasmic reticulum. This second route may supplement this pathway. All membrane-localized enzymes are coloured dark green in the image. First, dihydroxyacetone phosphate (or glycerone phosphate) from glycolysis is used by the cytosolic enzyme glycerol-3-phosphate dehydrogenase [NAD(+)] to synthesize sn-glycerol 3-phosphate. Second, the mitochondrial outer membrane enzyme glycerol-3-phosphate acyltransferase esterifies an acyl-group to the sn-1 position of sn-glycerol 3-phosphate to form 1-acyl-sn-glycerol 3-phosphate (lysophosphatidic acid or LPA). Third, the enzyme 1-acyl-sn-glycerol-3-phosphate acyltransferase converts LPA into phosphatidic acid (PA or 1,2-diacyl-sn-glycerol 3-phosphate) by esterifying an acyl-group to the sn-2 position of the glycerol backbone. PA is then transferred to the inner mitochondrial membrane to continue cardiolipin synthesis. Fourth, magnesium-dependent phosphatidate cytidylyltransferase catalyzes the conversion of PA into CDP-diacylglycerol. Fifth, CDP-diacylglycerol--glycerol-3-phosphate 3-phosphatidyltransferase synthesizes phosphatidylglycerophosphate (PGP). Sixth, phosphatidylglycerophosphatase and protein-tyrosine phosphatase dephosphorylates PGP to form phosphatidylglycerol (PG). Last, cardiolipin synthase catalyzes the synthesis of cardiolipin by transferring a phosphatidyl group from a second CDP-diacylglycerol to PG. It requires a divalent metal cation cofactor.

## Reactions among these elements
1. Dihydroxyacetone phosphate + NADH => Glycerol 3-phosphate + NAD; enzyme: Glycerol-3-phosphate dehydrogenase [NAD(+)], cytoplasmic (GPD1)
2. Anteisotridecanoyl-CoA + Glycerol 3-phosphate => Coenzyme A + LysoPA(a-13:0/0:0); enzyme: Glycerol-3-phosphate acyltransferase (GPAM)
3. LysoPA(a-13:0/0:0) + (9Z,11Z)-Octadecadienoyl-CoA => PA(a-13:0/18:2(9Z,11Z)) + Coenzyme A; enzyme: 1-Acyl-sn-glycerol-3-phosphate acyltransferase epsilon (AGPAT5)
4. Cytidine triphosphate + PA(a-13:0/18:2(9Z,11Z)) => Pyrophosphate + CDP-DG(a-13:0/18:2(9Z,11Z)); enzyme: Phosphatidate cytidylyltransferase 2 (CDS2)
5. CDP-DG(a-13:0/18:2(9Z,11Z)) + Glycerol 3-phosphate => PGP(a-13:0/18:2(9Z,11Z)) + Cytidine monophosphate; enzyme: CDP-diacylglycerol--glycerol-3-phosphate 3-phosphatidyltransferase, mitochondrial (PGS1)

## Proteins
Glycerol-3-phosphate dehydrogenase [NAD(+)], cytoplasmic (GPD1, P21695); 1-Acyl-sn-glycerol-3-phosphate acyltransferase epsilon (AGPAT5, Q9NUQ2); Phosphatidate cytidylyltransferase 2 (CDS2, O95674); CDP-diacylglycerol--glycerol-3-phosphate 3-phosphatidyltransferase, mitochondrial (PGS1, Q32NB8); Phosphatidylglycerophosphatase and protein-tyrosine phosphatase 1 (PTPMT1, Q8WUK0); Cardiolipin synthase (CRLS1, Q9UJA2); Glycerol-3-phosphate acyltransferase

## Genes in the diagram
GPAM

## Metabolites
(9Z,11Z)-Octadecadienoyl-CoA; Anteisotridecanoyl-CoA; CDP-DG(a-13:0/18:2(9Z,11Z)); CDP-DG(i-14:0/i-16:0); Coenzyme A; Cytidine monophosphate; Cytidine triphosphate; Dihydroxyacetone phosphate; Glycerol 3-phosphate; Hydrogen Ion; LysoPA(a-13:0/0:0); NAD; NADH; PA(a-13:0/18:2(9Z,11Z)); PG(16:0/16:0); PGP(a-13:0/18:2(9Z,11Z)); Phosphate; Pyrophosphate; Water

## References
PMID 16678169, PMID 21173190, PMID 22409430, PMID 18238778, PMID 16460752